Lipopolysaccharide biosynthesis in Bacteroides acidifaciens (metagenomic species pangenome msp_1344c)
Subsystem of Gut microbiome atlas model msp_1344c, a genome-scale metabolic model of Bacteroides acidifaciens (metagenomic species pangenome msp_1344c). It holds 9 reactions.
The model file names no subsystems; reactions are grouped by the subsystem or pathway that their identifiers have in BiGG, VMH, KEGG or MetaCyc, so a group may be only a fragment of its pathway.

1. 3-Deoxy-D-manno-octulosonate-8-phosphate 8-phosphohydrolase (rxn02404), EC 3.1.3.45
   H2O + 3-Deoxy-D-manno-octulosonate8-phosphate -> Phosphate + H+ + KDO  (cytosol)

2. CTP:3-deoxy-D-manno-octulosonate cytidylyltransferase (rxn02405), EC 2.7.7.38
   CTP + KDO -> PPi + CMP-KDO  (cytosol)

3. D-glycero-D-manno-hepose 1-phosphate adenyltransferase (rxn03916), EC 2.7.-.-, 2.7.7.-
   ATP + D-Glycero-D-manno-heptose1-phosphate <-> PPi + ADP-D-glycero-D-manno-heptose  (cytosol)

4. sedoheptulose 7-phosphate isomerase (rxn03917), EC 5.-.-.-
   Sedoheptulose7-phosphate <-> D-Glycero-D-manno-heptose7-phosphate  (cytosol)

5. D-glycero-D-manno-heptose 7-phosphate kinase (rxn03918), EC 2.7.-.-, 2.7.1.-
   ATP + D-Glycero-D-manno-heptose7-phosphate -> ADP + D-Glycero-D-manno-heptose1-7-bisphosphate  (cytosol)

6. (R)-3-Hydroxytetradecanoly-[acyl-carrier-protein]:UDP-N-acetyl- (rxn06729), EC 2.3.1.129
   UDP-N-acetylglucosamine + HMA -> UDP-3-O-(beta-hydroxymyristoyl)-N-acetylglucosamine + ACP  (cytosol)

7. UDP-3-O-acetylglucosamine deacetylase (rxn03146), EC 3.5.1.-
   H2O + UDP-3-O-(beta-hydroxymyristoyl)-N-acetylglucosamine -> Acetate + UDP-3-O-(beta-hydroxymyristoyl)-D-glucosamine  (cytosol)

8. UDP-3-O-(3-hydroxymyristoyl)glucosamine acyltransferase (rxn06723), EC 2.3.1.-
   UDP-3-O-(beta-hydroxymyristoyl)-D-glucosamine + HMA -> H+ + UDP-2,3-bis(3-hydroxytetradecanoyl)glucosamine + ACP  (cytosol)

9. Endotoxin Synthesis (lauroyl transferase) (rxn06865), EC 2.3.1.-
   kdo2-lipid iva + Dodecanoyl-ACP -> Lauroyl-KDO2-lipid IV(A) + ACP  (cytosol)